One subsystem of KBase model GCF_000011965.2, a genome-scale metabolic model of Ruegeria pomeroyi DSS-3: 14 reactions and 13 genes.
The model file names no subsystems; reactions are grouped by the subsystem or pathway that their identifiers have in BiGG, VMH, KEGG or MetaCyc, so a group may be only a fragment of its pathway.

1. Nicotinamide ribonucleotide phosphohydrolase, EC 3.1.3.5
   H2O + Nicotinamide ribonucleotide → Phosphate + N-Ribosylnicotinamide  (cytosol)
   Genes: SPO_RS14735

2. N-Ribosylnicotinamide:orthophosphate ribosyltransferase, EC 2.4.2.1
   Phosphate + N-Ribosylnicotinamide ⇌ H+ + Nicotinamide + Ribose 1-phosphate  (cytosol)
   Genes: SPO_RS01855

3. Nicotinamide amidohydrolase, EC 3.5.1.19, 3.5.1.4
   H2O + Nicotinamide → NH3 + Niacin  (cytosol)
   Genes: SPO_RS00470

4. Nicotinate D-ribonucleoside:orthophosphate ribosyltransferase, EC 2.4.2.1
   Phosphate + Nicotinate D-ribonucleoside ⇌ H+ + Niacin + Ribose 1-phosphate  (cytosol)
   Genes: SPO_RS01855

5. Nicotinate D-ribonucleotide:diphosphate phosphoribosyltransferase, EC 2.4.2.11
   PPi + Nicotinate ribonucleotide ⇌ PRPP + Niacin  (cytosol)
   Genes: SPO_RS00480

6. Nicotinate-nucleotide:pyrophosphate phosphoribosyltransferase (carboxylating), EC 2.4.2.19
   H+ + PRPP + Quinolinate → CO2 + PPi + Nicotinate ribonucleotide  (cytosol)
   Genes: SPO_RS16435

7. Nicotinate D-ribonucleotide phosphohydrolase, EC 3.1.3.5
   H2O + Nicotinate ribonucleotide → Phosphate + Nicotinate D-ribonucleoside  (cytosol)
   Genes: SPO_RS14735

8. ATP:nicotinamide-nucleotide adenylyltransferase, EC 2.7.7.1, 2.7.7.18
   ATP + Nicotinate ribonucleotide ⇌ PPi + Deamido-NAD  (cytosol)
   Genes: SPO_RS02270

9. Deamido-NAD+:L-glutamine amido-ligase (AMP-forming), EC 6.3.5.1
   H2O + ATP + L-Glutamine + Deamido-NAD → NAD + PPi + AMP + L-Glutamate + 2 H+  (cytosol)
   Genes: SPO_RS02155

10. deamido-NAD+:ammonia ligase (AMP-forming), EC 6.3.1.5, 6.3.5.1
   ATP + NH3 + Deamido-NAD → NAD + PPi + AMP + 2 H+  (cytosol)
   Genes: SPO_RS02155

11. NADPH:NAD+ oxidoreductase (B-specific), EC 1.6.1.1, 1.6.1.2, 1.6.1.3
   NAD + NADPH ⇌ NADH + NADP  (cytosol)
   Genes: SPO_RS19425 or SPO_RS14325 or SPO_RS14320

12. ATP:NAD+ 2'-phosphotransferase, EC 2.7.1.23
   ATP + NAD ⇌ NADP + ADP + H+  (cytosol)
   Genes: SPO_RS14905

13. L-aspartate:oxygen oxidoreductase, EC 1.4.3.16
   O2 + L-Aspartate → H2O2 + H+ + Iminoaspartate  (cytosol)
   Genes: SPO_RS16430

14. glycerone phosphate:iminosuccinate alkyltransferase (cyclizing), EC 2.5.1.72
   Glycerone-phosphate + Iminoaspartate → 2 H2O + Phosphate + Quinolinate  (cytosol)
   Genes: SPO_RS16425

Genes: SPO_RS16425, SPO_RS14735, SPO_RS02155, SPO_RS16435, SPO_RS00470, SPO_RS02270, SPO_RS01855, SPO_RS19425, SPO_RS14325, SPO_RS14320, SPO_RS00480, SPO_RS14905, SPO_RS16430

Subsystem: Nicotinate and nicotinamide metabolism